Cardiolipin Biosynthesis CL(10:0/14:0/24:0/a-25:0) (SMP0177600, PW179292)

Organism: Homo sapiens
Category: Metabolite Pathway / Metabolic

Summary
Cardiolipin (CL) is an important component of the inner mitochondrial membrane where it constitutes about 20% of the total lipid composition. It is essential for the optimal function of numerous enzymes that are involved in mitochondrial energy metabolism (Wikipedia). Cardiolipin biosynthesis occurs mainly in the mitochondria, but there also exists an alternative synthesis route for CDP-diacylglycerol that takes place in the endoplasmic reticulum. This second route may supplement this pathway. All membrane-localized enzymes are coloured dark green in the image. First, dihydroxyacetone phosphate (or glycerone phosphate) from glycolysis is used by the cytosolic enzyme glycerol-3-phosphate dehydrogenase [NAD(+)] to synthesize sn-glycerol 3-phosphate. Second, the mitochondrial outer membrane enzyme glycerol-3-phosphate acyltransferase esterifies an acyl-group to the sn-1 position of sn-glycerol 3-phosphate to form 1-acyl-sn-glycerol 3-phosphate (lysophosphatidic acid or LPA). Third, the enzyme 1-acyl-sn-glycerol-3-phosphate acyltransferase converts LPA into phosphatidic acid (PA or 1,2-diacyl-sn-glycerol 3-phosphate) by esterifying an acyl-group to the sn-2 position of the glycerol backbone. PA is then transferred to the inner mitochondrial membrane to continue cardiolipin synthesis. Fourth, magnesium-dependent phosphatidate cytidylyltransferase catalyzes the conversion of PA into CDP-diacylglycerol. Fifth, CDP-diacylglycerol--glycerol-3-phosphate 3-phosphatidyltransferase synthesizes phosphatidylglycerophosphate (PGP). Sixth, phosphatidylglycerophosphatase and protein-tyrosine phosphatase dephosphorylates PGP to form phosphatidylglycerol (PG). Last, cardiolipin synthase catalyzes the synthesis of cardiolipin by transferring a phosphatidyl group from a second CDP-diacylglycerol to PG. It requires a divalent metal cation cofactor.

Metabolites
CDP-DG(10:0/14:0); Coenzyme A; Cytidine monophosphate; Cytidine triphosphate; Decanoyl-CoA; Dihydroxyacetone phosphate; Glycerol 3-phosphate; Hydrogen Ion; LysoPA(10:0/0:0); NAD; NADH; PA(10:0/14:0); PG(16:0/16:0); PGP(10:0/14:0); Phosphate; Pyrophosphate; Tetradecanoyl-CoA ; Water

References
PMID 16678169, PMID 21173190, PMID 22409430, PMID 16460752, PMID 24549054, PMID 7772607, PMID 14702039, PMID 17974005